Pantothenate and CoA biosynthesis - Haloquadratum walsbyi DSM 16790
KEGG pathway hwa00770
Organism: Haloquadratum walsbyi DSM 16790 (Prokaryotes > Archaea > Methanobacteriota > Haloquadratum)
Projected from a reference pathway through KEGG orthologs, so not all of it need apply to this organism.
Class: Metabolism > Metabolism of cofactors and vitamins

[Coenzyme A biosynthesis, archaea, 2-oxoisovalerate => 4-phosphopantoate => CoA (module M00914, partly present)]
(1) 3-Methyl-2-oxobutanoic acid => 2-Dehydropantoate. Reaction R01226. No gene is listed for this step.
(2) 2-Dehydropantoate <=> (R)-Pantoate. Reaction R02472. No gene is listed for this step.
(3) (R)-Pantoate => (R)-4-Phosphopantoate. ATP + (R)-Pantoate <=> ADP + (R)-4-Phosphopantoate (R09378, EC 2.7.1.169). Catalysed by pantoate kinase: HQ_1271A.
(4) (R)-4-Phosphopantoate => D-4'-Phosphopantothenate. ATP + (R)-4-Phosphopantoate + beta-Alanine <=> AMP + Diphosphate + D-4'-Phosphopantothenate (R09379, EC 6.3.2.36). Catalysed by 4-phosphopantoate---beta-alanine ligase: HQ_1272A.
(5) D-4'-Phosphopantothenate => (R)-4'-Phosphopantothenoyl-L-cysteine. CTP + D-4'-Phosphopantothenate + L-Cysteine <=> CMP + Diphosphate + (R)-4'-Phosphopantothenoyl-L-cysteine (R04231, EC 6.3.2.5). Catalysed by phosphopantothenoylcysteine decarboxylase / phosphopantothenate---cysteine ligase: coaBC (HQ_1683A).
(6) (R)-4'-Phosphopantothenoyl-L-cysteine => Pantetheine 4'-phosphate. (R)-4'-Phosphopantothenoyl-L-cysteine <=> Pantetheine 4'-phosphate + CO2 (R03269, EC 4.1.1.36). Catalysed by phosphopantothenoylcysteine decarboxylase / phosphopantothenate---cysteine ligase: coaBC.
(7) Pantetheine 4'-phosphate <=> Dephospho-CoA. ATP + Pantetheine 4'-phosphate <=> Diphosphate + Dephospho-CoA (R03035, EC 2.7.7.3). Catalysed by pantetheine-phosphate adenylyltransferase: coaD (HQ_2565A).
(8) Dephospho-CoA => CoA. GTP + Dephospho-CoA <=> GDP + CoA (R12608, EC 2.7.1.237). Catalysed by GTP-dependent dephospho-CoA kinase: HQ_1339A.

[Further reactions]
- L-Valine <=> 3-Methyl-2-oxobutanoic acid. L-Valine + 2-Oxoglutarate <=> 3-Methyl-2-oxobutanoic acid + L-Glutamate (R01214, EC 2.6.1.42). Catalysed by branched-chain amino acid aminotransferase: pabC (HQ_1247A), ilvE (HQ_3234A).
- L-Aspartate => beta-Alanine. L-Aspartate <=> beta-Alanine + CO2 (R00489, EC 4.1.1.11). Catalysed by aspartate 1-decarboxylase: panD (HQ_2363A).
- 3-Aminopropanal => beta-Alanine. 3-Aminopropanal + NAD+ + H2O <=> beta-Alanine + NADH + H+ (R00904, EC 1.2.1.3). Catalysed by aldehyde dehydrogenase (NAD+): aldH2 (HQ_1972A).
- Pyruvate => (S)-2-Acetolactate. (S)-2-Acetolactate + CO2 <=> 2 Pyruvate (R00226, EC 2.2.1.6). Catalysed by acetolactate synthase I/II/III large subunit: ilvB (HQ_2702A); acetolactate synthase I/III small subunit: ilvN (HQ_2703A).
- (S)-2-Acetolactate => (R)-2,3-Dihydroxy-3-methylbutanoate. (R)-2,3-Dihydroxy-3-methylbutanoate + NADP+ <=> (S)-2-Acetolactate + NADPH + H+ (R04439, EC 1.1.1.86). Catalysed by ketol-acid reductoisomerase: ilvC (HQ_2704A).
- (R)-2,3-Dihydroxy-3-methylbutanoate => 3-Methyl-2-oxobutanoic acid. (R)-2,3-Dihydroxy-3-methylbutanoate <=> 3-Methyl-2-oxobutanoic acid + H2O (R04441, EC 4.2.1.9). Catalysed by dihydroxy-acid dehydratase: ilvD (HQ_3021A).
- 5,6-Dihydrouracil => 3-Ureidopropionate. 5,6-Dihydrouracil + H2O <=> 3-Ureidopropionate (R02269, EC 3.5.2.2). Catalysed by dihydropyrimidinase: pyrC2 (HQ_1936A).

[Modules complete in this genome]
- Valine/isoleucine biosynthesis, pyruvate => valine / 2-oxobutanoate => isoleucine (M00019)
